Automatically generated model for Zebrafish-Full-wt - Zebrafish-Full-wt (SimonLammmm/ad-pd-retinoid): Glycine, serine and threonine metabolism
Organism: an organism or community that the file does not name
8 reactions.
The model file names no subsystems; reactions are grouped by the subsystem or pathway that their identifiers have in BiGG, VMH, KEGG or MetaCyc, so a group may be only a fragment of its pathway.

1. S-Adenosyl-L-methionine:glycine N-methyltransferase [cytosol] (GNMT), EC 2.1.1.20
   S-Adenosyl-L-methionine + Glycine → S-Adenosyl-L-homocysteine + Sarcosine  (cytoplasm)

2. Acetyl-CoA:glycine C-acetyltransferase [mitochondria] (GLYATm), EC 2.3.1.29
   Acetyl-CoA + Glycine ⇌ CoA + L-2-Amino-3-oxobutanoate  (mitochondrial matrix)

3. L-2-amino-3-oxobutanoate decarboxylation, spontaneous [mitochondria] (AOBUTDsm), EC 1.1.1.381
   H+ + L-2-Amino-3-oxobutanoate → CO2 + ammonioacetone  (mitochondrial matrix)

4. Glycine:2-oxoglutarate aminotransferase [mitochondria] (GLYTAm), EC 2.6.1.44
   2-Oxoglutarate + Glycine ⇌ L-Glutamate + Glyoxylate  (mitochondrial matrix)

5. 2-Oxobutanoate dehydrogenase [cytosol] (OBDHc), EC 1.2.7.1
   NAD+ + CoA + 2-Oxobutanoate → NADH + CO2 + Propanoyl-CoA  (cytoplasm)

6. glycine:lipoylprotein oxidoreductase (decarboxylating and acceptor-aminomethylating) [mitochondria] (GCCam), EC 1.4.4.2
   Glycine + Lipoylprotein S2X → CO2 + S Aminomethyldihydrolipoylprotein CH6NS2X  (mitochondrial matrix)

7. S-aminomethyldihydrolipoylprotein:(6S)-tetrahydrofolate aminomethyltransferase (ammonia-forming) [mitochondria] (GCCbm), EC 2.1.2.10
   5,6,7,8-Tetrahydrofolate + S Aminomethyldihydrolipoylprotein CH6NS2X ⇌ Ammonia + 5,10-Methylenetetrahydrofolate + Dihydrolipolprotein H2S2X  (mitochondrial matrix)

8. dihydrolipoylprotein:NAD+ oxidoreductase [mitochondria] (GCCcm), EC 1.8.1.4
   NAD+ + Dihydrolipolprotein H2S2X → NADH + H+ + Lipoylprotein S2X  (mitochondrial matrix)